1951451.0 (lanl/friendlyNets): Lysine biosynthesis
Organism: Atopobiaceae bacterium UBA1025
13 reactions and 13 genes.
The model file names no subsystems; reactions are grouped by the subsystem or pathway that their identifiers have in BiGG, VMH, KEGG or MetaCyc, so a group may be only a fragment of its pathway.

1. N-Succinyl-LL-2,6-diaminoheptanedioate amidohydrolase, EC 3.5.1.18
   N-Succinyl-L-2,6-diaminopimelate + H2O ⇌ Succinate + LL-2,6-Diaminopimelate  (cytosol)
   Genes: MCR4869848.1

2. N6-Acetyl-LL-2,6-diaminoheptanedioate amidohydrolase, EC 3.5.1.47
   N-acetyl-LL-2,6-diaminopimelate + H2O ⇌ LL-2,6-Diaminopimelate + Acetate  (cytosol)
   Genes: MCR4871801.1

3. LL-2,6-Diaminoheptanedioate 2-epimerase, EC 5.1.1.7
   LL-2,6-Diaminopimelate → meso-2,6-Diaminopimelate  (cytosol)

4. UDP-N-acetylmuramoyl-L-alanyl-D-glutamate:(L)-meso-2,6-diaminoheptanedioate gamma-ligase (ADP-forming), EC 6.3.2.13
   meso-2,6-Diaminopimelate + UDP-N-acetylmuramoyl-L-alanyl-D-glutamate + ATP → ADP + Phosphate + H+ + UDP-N-acetylmuramoyl-L-alanyl-D-gamma-glutamyl-meso-2-6-diaminopimelate  (cytosol)
   Genes: MCR4871543.1

5. UDP-N-acetylmuramoyl-L-alanyl-D-glutamyl-meso-2,6-diaminoheptanedioate:D-alanyl-D-alanine ligase(ADP-forming), EC 6.3.2.10, 6.3.2.15
   ATP + Ala-Ala + UDP-N-acetylmuramoyl-L-alanyl-D-gamma-glutamyl-meso-2-6-diaminopimelate → ADP + Phosphate + H+ + UDP-N-acetylmuramoyl-L-alanyl-D-glutamyl-6-carboxy-L-lysyl-D-alanyl- D-alanine  (cytosol)
   Genes: MCR4871110.1 or MCR4870995.1

6. meso-2,6-diaminoheptanedioate carboxy-lyase (L-lysine-forming), EC 4.1.1.20
   H+ + meso-2,6-Diaminopimelate → L-Lysine + CO2  (cytosol)
   Genes: MCR4871800.1 or MCR4871184.1 or MCR4870558.1

7. L-aspartate-4-semialdehyde hydro-lyase [adding pyruvate and cyclizing; (2S,4S)-4-hydroxy-2,3,4,5-tetrahydrodipicolinate-forming], EC 4.3.3.7
   Pyruvate + L-Aspartate4-semialdehyde ⇌ (2S,4S)-4-Hydroxy-2,3,4,5-tetrahydrodipicolinate + H2O + H+  (cytosol)
   Genes: MCR4870557.1 or MCR4871688.1 or MCR4871126.1

8. 2,3,4,5-tetrahydrodipicolinate:NADP+ 4-oxidoreductase
   H2O + NADP + tetrahydrodipicolinate ⇌ NADPH + H+ + (2S,4S)-4-Hydroxy-2,3,4,5-tetrahydrodipicolinate  (cytosol)
   Genes: MCR4870556.1

9. 2,3,4,5-tetrahydrodipicolinate:NAD+ 4-oxidoreductase, EC 1.17.1.8
   H2O + NAD + tetrahydrodipicolinate ⇌ NADH + H+ + (2S,4S)-4-Hydroxy-2,3,4,5-tetrahydrodipicolinate  (cytosol)
   Genes: MCR4870556.1

10. rxn03012, EC 3.5.99.-
   L-2-Amino-6-oxopimelate → H2O + H+ + tetrahydrodipicolinate  (cytosol)

11. Acetyl-CoA:L-2,3,4,5-tetrahydrodipicolinate N2-acetyltransferase, EC 2.3.1.89
   tetrahydrodipicolinate + H2O + Acetyl-CoA → L-2-Acetamido-6-oxopimelate + CoA  (cytosol)
   Genes: MCR4870555.1

12. Acetyl-L,L-diaminopimelate aminotransferase, EC 2.6.1.-
   L-Glutamate + L-2-Acetamido-6-oxopimelate → 2-Oxoglutarate + N-acetyl-LL-2,6-diaminopimelate  (cytosol)

13. 2,3,4,5-Tetrahydrodipicolinate:NADP+ oxidoreductase, EC 1.3.1.26
   NADP + tetrahydrodipicolinate ⇌ NADPH + H+ + Dihydrodipicolinate  (cytosol)
   Genes: MCR4870556.1

Genes: MCR4870555.1, MCR4871801.1, MCR4871543.1, MCR4871800.1, MCR4871184.1, MCR4870558.1, MCR4871110.1, MCR4870995.1, MCR4870556.1, MCR4869848.1, MCR4870557.1, MCR4871688.1, MCR4871126.1